One subsystem of AGORA2 Streptococcus agalactiae GB00901, a genome-scale metabolic model of Streptococcus agalactiae GB00901, version 2.01: 5 reactions and 10 genes.

reaction | equation | compartment | EC | gene rule | PMID
S-Alkyl-L-cysteine S-oxide alkyl-sulfenate-lyase | S-Alkyl-L-cysteine S-oxide <-> 2-aminoacrylic acid + Alkyl sulfenate | cytosol | - | WP_000568324.1 or SAG0353_RS112110 | -
thiol-containing-reductant:hydroperoxide oxidoreductase | 2 Aryl thiol + Hydroperoxide <-> H2O + alcohol + Oxidized thiol-containing reductant (R-S-S-R) | cytosol | - | ahpC [WP_000060538.1] | -
2-mercaptoethanesulfonate,acetoacetate:NADP+ oxidoreductase | Acetoacetate + Coenzyme M + NADP+ <-> CO2 + NADPH + 2-(2-Oxopropylthio)ethanesulfonate | cytosol | - | WP_000272353.1 | -
Thioredoxin reductase (EC 1.8.1.9) | H+ + NADPH + Oxidized thioredoxin <-> NADP+ + Reduced thioredoxin | cytosol | 1.8.1.9 | SAG0353_RS114010 or SAG0353_RS115295 | -
Thiosulfate thiol sulfurtransferase | 2 Reduced glutathione + thiosulfate(2-) <-> Oxidized glutathione + Hydrogen sulfide + Sulfite | cytosol | - | WP_000639602.1 or WP_000863499.1 or WP_000173340.1 or SAG0353_RS121775 | -

Genes: WP_000568324.1, SAG0353_RS112110, ahpC, WP_000272353.1, SAG0353_RS114010, SAG0353_RS115295, WP_000639602.1, WP_000863499.1, WP_000173340.1, SAG0353_RS121775

Subsystem: Sulfur metabolism